Fatty acid oxidation in Mycobacterium abscessus 5S 1212
Subsystem of AGORA2 Mycobacterium abscessus 5S 1212, a genome-scale metabolic model of Mycobacterium abscessus 5S 1212, version 2.01. It holds 9 reactions and 24 genes.
Reactions are grouped by the subsystem they have in other AGORA2 strains.

1. acetyl-CoA C-acyltransferase (butanoyl-CoA) (r), EC 2.3.1.16
   Acetyl-CoA + Butanoyl-CoA ⇌ 3-Oxohexanoyl-CoA + CoA  (cytoplasm)
   Genes: HJ86_RS24390 or HJ86_RS22560 or HJ86_RS00415 or HJ86_RS23825 or HJ86_RS21265 or HJ86_RS19665 or HJ86_RS08460 or HJ86_RS23340 or HJ86_RS01325 or HJ86_RS24455 or HJ86_RS13430 or HJ86_RS08460 or HJ86_RS23340 or HJ86_RS01325 or HJ86_RS0125370 or HJ86_RS22560 or HJ86_RS23825 or HJ86_RS21265 or HJ86_RS13430 or HJ86_RS11650

2. acetyl-CoA C-acyltransferase (hexanoyl-CoA) (r), EC 2.3.1.16
   Acetyl-CoA + Hexanoyl-CoA (n-C6:0CoA) ⇌ 3-Oxooctanoyl-CoA + CoA  (cytoplasm)
   Genes: HJ86_RS24390 or HJ86_RS13430 or HJ86_RS24455 or HJ86_RS08460 or HJ86_RS23340 or HJ86_RS01325 or HJ86_RS22560 or HJ86_RS19665 or HJ86_RS21265 or HJ86_RS00415 or HJ86_RS23825

3. acetyl-CoA C-acyltransferase (octanoyl-CoA) (r), EC 2.3.1.16
   Acetyl-CoA + Octanoyl-CoA (n-C8:0CoA) ⇌ 3-Oxodecanoyl-CoA + CoA  (cytoplasm)
   Genes: HJ86_RS24390 or HJ86_RS23340 or HJ86_RS01325 or HJ86_RS08460 or HJ86_RS19665 or HJ86_RS21265 or HJ86_RS00415 or HJ86_RS23825 or HJ86_RS22560 or HJ86_RS13430 or HJ86_RS24455

4. acetyl-CoA C-acyltransferase (decanoyl-CoA) (r), EC 2.3.1.16
   Acetyl-CoA + Decanoyl-CoA (n-C10:0CoA) ⇌ 3-Oxododecanoyl-CoA + CoA  (cytoplasm)
   Genes: HJ86_RS24390 or HJ86_RS08460 or HJ86_RS23340 or HJ86_RS01325 or HJ86_RS22560 or HJ86_RS21265 or HJ86_RS19665 or HJ86_RS23825 or HJ86_RS00415 or HJ86_RS13430 or HJ86_RS24455

5. acetyl-CoA C-acyltransferase (dodecanoyl-CoA) (r), EC 2.3.1.16
   Acetyl-CoA + Dodecanoyl-CoA (n-C12:0CoA) ⇌ 3-Oxotetradecanoyl-CoA + CoA  (cytoplasm)
   Genes: HJ86_RS24390 or HJ86_RS24455 or HJ86_RS13430 or HJ86_RS22560 or HJ86_RS19665 or HJ86_RS21265 or HJ86_RS23825 or HJ86_RS00415 or HJ86_RS08460 or HJ86_RS01325 or HJ86_RS23340

6. acetyl-CoA C-acyltransferase (tetradecanoyl-CoA) (r), EC 2.3.1.16
   Acetyl-CoA + Tetradecanoyl-CoA (n-C14:0CoA) ⇌ 3-oxopalmitoyl-CoA(4-) + CoA  (cytoplasm)
   Genes: HJ86_RS24390 or HJ86_RS24455 or HJ86_RS13430 or HJ86_RS22560 or HJ86_RS23825 or HJ86_RS00415 or HJ86_RS19665 or HJ86_RS21265 or HJ86_RS08460 or HJ86_RS23340 or HJ86_RS01325

7. Acetyl Coenzyme A Carboxylase, EC 6.4.1.2
   Acetyl-CoA + ATP + Bicarbonate → ADP + H+ + Malonyl-CoA + phosphate  (cytoplasm)
   Genes: HJ86_RS12940

8. Malonyl Coenzyme A-Acp Transacylase, EC 2.3.1.85
   acyl carrier protein + Malonyl-CoA ⇌ CoA + Malonyl-[acyl-carrier protein]  (cytoplasm)
   Genes: HJ86_RS18615 or HJ86_RS18145 or HJ86_RS18760 or HJ86_RS19590

9. Acetyl Coenzyme A Acp Transacylase, EC 2.3.1.38
   acyl carrier protein + Acetyl-CoA ⇌ Acetyl-ACP + CoA  (cytoplasm)
   Genes: (HJ86_RS18370 or HJ86_RS22815) and (HJ86_RS19600 or HJ86_RS18790 or HJ86_RS18780 or HJ86_RS07675)